ammonia assimilation cycle III in an organism or community that the file does not name
Subsystem of Mada85 (Talon-Jost/SynCom), a genome-scale metabolic model of an organism or community that the file does not name. It holds 5 reactions and 5 genes.

- H2O + D-Glutamine -> NH3 + D-Glutamate in the cytosol. D-Glutamine amidohydrolase (EC 3.5.1.38, 3.5.1.2), encoded by gnl_DSMZ_unitig_0_quiver_consensus_1519761_1520339 and gnl_DSMZ_unitig_0_quiver_consensus_1910812_1910180 and gnl_DSMZ_unitig_0_quiver_consensus_233039_233695.
- NH3 + ATP + Undecaprenyl-diphospho-N-acetylmuramoyl-(N-acetylglucosamine)-L-alanyl-D-glutamyl-L-lysyl-D-alanyl-D-alanine -> Phosphate + H+ + ADP + Undecaprenyl-diphospho-N-acetylmuramoyl-(N-acetylglucosamine)-L-alanyl-D-glutaminyl-L-lysyl-D-alanyl-D-alanine in the cytosol. glutamine synthetase, putative (EC 6.3.1.2), encoded by gnl_DSMZ_unitig_0_quiver_consensus_1327384_1325972 or gnl_DSMZ_unitig_0_quiver_consensus_1918864_1917548.
- NH3 + ATP + Undecaprenyl-diphospho-N-acetylmuramoyl--N-acetylglucosamine-L-ala-D-glu-meso-2-6-diaminopimeloyl-D-ala-D-ala -> Phosphate + H+ + ADP + Undecaprenyl-diphospho-N-acetylmuramoyl-(N-acetylglucosamine)-L-alanyl-D-glutaminyl-meso-2,6-diaminopimeloyl-D-alanyl-D-alanine in the cytosol. glutamine synthetase, putative (EC 6.3.1.2), encoded by gnl_DSMZ_unitig_0_quiver_consensus_1327384_1325972 or gnl_DSMZ_unitig_0_quiver_consensus_1918864_1917548.
- NH3 + ATP + L-Glutamate -> Phosphate + H+ + ADP + L-Glutamine in the cytosol. L-Glutamate:ammonia ligase (ADP-forming) (EC 6.3.1.2), encoded by gnl_DSMZ_unitig_0_quiver_consensus_1327384_1325972 or gnl_DSMZ_unitig_0_quiver_consensus_1918864_1917548.
- H2O + L-Glutamine -> NH3 + L-Glutamate in the cytosol. L-Glutamine amidohydrolase (EC 3.5.1.38, 3.5.1.2), encoded by gnl_DSMZ_unitig_0_quiver_consensus_1519761_1520339 and gnl_DSMZ_unitig_0_quiver_consensus_1910812_1910180 and gnl_DSMZ_unitig_0_quiver_consensus_233039_233695.

Genes: gnl_DSMZ_unitig_0_quiver_consensus_1327384_1325972, gnl_DSMZ_unitig_0_quiver_consensus_1918864_1917548, gnl_DSMZ_unitig_0_quiver_consensus_1519761_1520339, gnl_DSMZ_unitig_0_quiver_consensus_1910812_1910180, gnl_DSMZ_unitig_0_quiver_consensus_233039_233695